Streptomycin biosynthesis in Bordetella pertussis Tohama I
Subsystem of KBase model GCF_000195715.1, a genome-scale metabolic model of Bordetella pertussis Tohama I. It holds 5 reactions and 6 genes.
The model file names no subsystems; reactions are grouped by the subsystem or pathway that their identifiers have in BiGG, VMH, KEGG or MetaCyc, so a group may be only a fragment of its pathway.

reaction | equation | compartment | EC | gene rule | PMID
1D-myo-Inositol 3-phosphate phosphohydrolase | H2O + Inositol 3-phosphate → Phosphate + L-Inositol | cytosol | 3.1.3.25 | BP1902 and BP2813 | -
dTDP-6-deoxy-L-mannose:NADP+ 4-oxidoreductase | NADP + dTDP-rhamnose ⇌ NADPH + H+ + dTDP-4-oxo-L-rhamnose | cytosol | 1.1.1.133 | BP0108 | -
dTDP-4-dehydro-6-deoxy-D-glucose 3,5-epimerase | dTDP-4-oxo-6-deoxy-D-glucose ⇌ dTDP-4-oxo-L-rhamnose | cytosol | 5.1.3.13 | BP0107 | -
dTTP:alpha-D-glucose-1-phosphate thymidylyltransferase | Glucose-1-phosphate + TTP → PPi + dTDPglucose | cytosol | 2.7.7.24 | - | -
dTDPglucose 4,6-hydro-lyase | dTDPglucose → H2O + dTDP-4-oxo-6-deoxy-D-glucose | cytosol | 4.2.1.46 | BP0665 and BP0109 | -